Reactions with no subsystem in Saccharomyces cerevisiae S288C (part 5 of 5)
Subsystem of ymn (TelmaAfonso/DeYeast), a genome-scale metabolic model of Saccharomyces cerevisiae S288C. It holds 1203 reactions and 680 genes.

reaction | equation | compartment | EC | gene rule | PMID
phosphatidylinositol 4,5-bisphosphate 5-phosphatase | H2O + 1-phosphatidyl-1D-myo-inositol 4,5-bisphosphate => 1-phosphatidyl-1D-myo-inositol 4-phosphate + phosphate + 2 H+ | endoplasmic reticulum | - | INP54 | -
phosphatidylinositol phosphate phosphatase | 1-phosphatidyl-1D-myo-inositol 4-phosphate + H2O <=> 1-phosphatidyl-1D-myo-inositol + phosphate + 2 H+ | endoplasmic reticulum | - | SAC1 | -
phosphatidylinositol phosphate phosphatase | 1-phosphatidyl-1D-myo-inositol 3-phosphate + H2O <=> 1-phosphatidyl-1D-myo-inositol + phosphate + 2 H+ | endoplasmic reticulum | - | SAC1 | -
phosphatidylinositol 4-kinase | ATP + 1-phosphatidyl-1D-myo-inositol + H+ => 1-phosphatidyl-1D-myo-inositol 4-phosphate + ADP | Golgi | - | PIK1 | -
phosphatidylinositol 4,5-bisphosphate 5-phosphatase | H2O + 1-phosphatidyl-1D-myo-inositol 4,5-bisphosphate => 1-phosphatidyl-1D-myo-inositol 4-phosphate + phosphate + 2 H+ | cytoplasm | - | (INP52 or INP53) or INP51 | -
polyphosphatidylinositol phosphatase | 1-phosphatidyl-1D-myo-inositol 4-phosphate + H2O <=> phosphate + 2 H+ + 1-phosphatidyl-1D-myo-inositol | cytoplasm | - | INP52 or INP53 | -
type II phosphatidylinositol 4-kinase | ATP + H+ + 1-phosphatidyl-1D-myo-inositol => 1-phosphatidyl-1D-myo-inositol 4-phosphate + ADP | cytoplasm | - | LSB6 | -
phosphatidylinositol 3-phosphate phosphatase | 1-phosphatidyl-1D-myo-inositol 3-phosphate + H2O <=> phosphate + 2 H+ + 1-phosphatidyl-1D-myo-inositol | cytoplasm | - | (YMR1 or INP52) or INP53 | -
3-hexaprenyl-4,5-dihydroxybenzoate hydroxylase | 3-hexaprenyl-4-hydroxybenzoic acid + 0.5 oxygen => 3-hexaprenyl-4,5-dihydroxybenzoic acid | cytoplasm | - | - | -
phosphatidylinositol phosphate phosphatase | H2O + 1-phosphatidyl-1D-myo-inositol 3,5-bisphosphate => 1-phosphatidyl-1D-myo-inositol 3-phosphate + phosphate + 2 H+ | endoplasmic reticulum | - | SAC1 | -
phosphatidylserine decarboxylase | phosphatidyl-L-serine => phosphatidylethanolamine + CO2 | vacuole | - | PSD2 | -
phosphatidylserine decarboxylase | phosphatidyl-L-serine => CO2 + phosphatidylethanolamine | Golgi | - | PSD2 | -
2-oxo-4-methyl-3-carboxypentanoate decarboxylation | H+ + (2S)-2-isopropyl-3-oxosuccinate => 4-methyl-2-oxopentanoate + CO2 | mitochondrion | - | BAT1 | -
3',5'-cyclic-nucleotide phosphodiesterase | 3',5'-cyclic IMP + H2O => H+ + IMP | cytoplasm | - | PDE2 | -
3',5'-cyclic-nucleotide phosphodiesterase | 3',5'-cyclic dAMP + H2O => dAMP + H+ | cytoplasm | - | PDE2 | -
5'-nucleotidase (dAMP) | dAMP + H2O => phosphate + 2'-deoxyadenosine | cytoplasm | - | - | -
deoxyadenosine deaminase | 2'-deoxyadenosine + H+ + H2O => ammonium + 2'-deoxyinosine | cytoplasm | - | AAH1 | -
3',5'-cyclic-nucleotide phosphodiesterase | 3',5'-cyclic GMP + H2O => H+ + GMP | cytoplasm | - | PDE2 | -
3',5'-cyclic-nucleotide phosphodiesterase | 3',5'-cyclic CMP + H2O => CMP + H+ | cytoplasm | - | PDE2 | -
3-isopropylmalate dehydratase | (2R,3S)-3-isopropylmalate <=> H2O + 2-isopropylmaleic acid | cytoplasm | - | LEU1 | -
3-isopropylmalate dehydrogenase | (2R,3S)-3-isopropylmalate + NAD => NADH + H+ + (2S)-2-isopropyl-3-oxosuccinate | cytoplasm | - | LEU2 | -
2-oxo-4-methyl-3-carboxypentanoate decarboxylation | H+ + (2S)-2-isopropyl-3-oxosuccinate => CO2 + 4-methyl-2-oxopentanoate | cytoplasm | - | BAT2 | -
4-hydroxy-L-threonine synthase | 4-(phosphonooxy)-L-threonine + H2O => 4-hydroxy-L-threonine + phosphate | cytoplasm | - | THR4 | -
3-hydroxyacyl-CoA dehydrogenase (3-oxooctadecanoyl-CoA) | NADH + H+ + 3-oxooctadecanoyl-CoA <=> 3-hydroxyoctadecanoyl-CoA + NAD | peroxisome | - | FOX2 | -
3-hydroxyacyl-CoA dehydratase (3-hydroxyoctadecanoyl-CoA) | 3-hydroxyoctadecanoyl-CoA <=> H2O + trans-octadec-2-enoyl-CoA | peroxisome | - | FOX2 | -
3-hydroxyacyl-CoA dehydrogenase (3-oxohexadecanoyl-CoA) | NADH + H+ + 3-oxopalmitoyl-CoA <=> (S)-3-hydroxypalmitoyl-CoA + NAD | peroxisome | - | FOX2 | -
3-hydroxyacyl-CoA dehydrogenase (3-oxodecanoyl-CoA) | 3-oxolauroyl-CoA + NADH + H+ <=> NAD + (S)-3-hydroxylauroyl-CoA | peroxisome | - | FOX2 | -
3-hydroxyacyl-CoA dehydrogenase (3-oxodecanoyl-CoA) | 3-oxodecanoyl-CoA + NADH + H+ <=> (S)-3-hydroxydecanoyl-CoA + NAD | peroxisome | - | FOX2 | -
glycerophosphodiester phosphodiesterase (glycerophosphocholine) | sn-glycero-3-phosphocholine + H2O => glycerol 3-phosphate + choline + H+ | cytoplasm | - | GDE1 | -
choline kinase | ATP + choline => choline phosphate + H+ + ADP | cytoplasm | - | CKI1 | -
glycerol-3-phosphate/dihydroxyacetone phosphate acyltransferase | glycerol 3-phosphate + acyl-CoA => 1-acyl-sn-glycerol 3-phosphate + CoA + 2 H+ | lipid particle | - | GPT2 | -
1-acyl-sn-gylcerol-3-phosphate acyltransferase | acyl-CoA + 1-acyl-sn-glycerol 3-phosphate => phosphatidate + CoA + 4 H+ | lipid particle | - | SLC1 or ELO2 | -
glycerol-3-phosphate/dihydroxyacetone phosphate acyltransferase | acyl-CoA + dihydroxyacetone phosphate => CoA + acylglycerone phosphate | lipid particle | - | GPT2 | -
fatty-acid--CoA ligase (n-C26:0) | cerotate + CoA + ATP => hexacosanoyl-CoA + AMP + diphosphate | peroxisome | - | FAT1 | -
acyl-CoA oxidase (hexacanoyl-CoA) | hexacosanoyl-CoA + oxygen => hydrogen peroxide + trans-hexacos-2-enoyl-CoA | peroxisome | - | POX1 | -
3-hydroxyacyl-CoA dehydratase (3-hydroxyhexacosyl-CoA) | H2O + trans-hexacos-2-enoyl-CoA <=> (S)-3-hydroxyhexacosanoyl-CoA | peroxisome | - | FOX2 | -
3-hydroxyacyl-CoA dehydrogenase (3-oxohexacosyl-CoA) | (S)-3-hydroxyhexacosanoyl-CoA + NAD <=> NADH + H+ + 3-oxohexacosanoyl-CoA | peroxisome | - | FOX2 | -
acetyl-CoA acyltransferase (tetracosanoyl-CoA) | CoA + 3-oxohexacosanoyl-CoA => tetracosanoyl-CoA + acetyl-CoA | peroxisome | - | POT1 | -
fatty acid oxidation (tetradecansoyl-CoA) | 3 H2O + tetracosanoyl-CoA + 3 CoA + 3 oxygen + 3 NAD => stearoyl-CoA + 3 hydrogen peroxide + 3 NADH + 3 H+ + 3 acetyl-CoA | peroxisome | - | (FOX2 and POX1) and POT1 | -
acyl-CoA oxidase (octadecanoyl-CoA) | stearoyl-CoA + oxygen => hydrogen peroxide + trans-octadec-2-enoyl-CoA | peroxisome | - | POX1 | -
peroxisomal acyl-CoA thioesterase | H2O + stearoyl-CoA => CoA + stearate + H+ | peroxisome | - | TES1 | -
peroxisomal acyl-CoA thioesterase | H2O + tetracosanoyl-CoA => lignoceric acid + CoA + H+ | peroxisome | - | TES1 | -
fatty-acid--CoA ligase (n-C24:0) | lignoceric acid + CoA + ATP => tetracosanoyl-CoA + AMP + diphosphate | peroxisome | - | FAT1 | -
fatty-acid--CoA ligase (tetradecenoate) | myristoleate + CoA + ATP <=> tetradecenoyl-CoA + AMP + diphosphate | peroxisome | - | FAA2 | -
fatty acid oxidation | tetradecenoyl-CoA + 6 H2O + NADPH + 6 CoA + 6 oxygen + 6 NAD => 6 hydrogen peroxide + 6 NADH + 5 H+ + 7 acetyl-CoA + NADP(+) | peroxisome | - | ((((SPS19 and POT1) and POX1) and FOX2) and ECI1) or ((((SPS19 and POT1) and POX1) and DCI1) and FOX2) | -
fatty acid oxidation | tetradecenoyl-CoA + 6 H2O + 6 CoA + 5 oxygen + 6 NAD => 5 hydrogen peroxide + 6 NADH + 6 H+ + 7 acetyl-CoA | peroxisome | - | (((FOX2 and POT1) and ECI1) and POX1) or (((FOX2 and DCI1) and POT1) and POX1) | -
isa M(IP)2C | inositol phosphomannosylinositol phosphoceramide D (C26) => inositol phosphomannosylinositol phosphoceramide | mitochondrion | - | - | -
isa complex sphingolipid | inositol phosphomannosylinositol phosphoceramide => complex sphingolipid | mitochondrion | - | - | -
isa M(IP)2C | inositol phosphomannosylinositol phosphoceramide D (C24) => 0.967742 inositol phosphomannosylinositol phosphoceramide | mitochondrion | - | - | -
isa M(IP)2C | inositol phosphomannosylinositol phosphoceramide C (C26) => inositol phosphomannosylinositol phosphoceramide | mitochondrion | - | - | -
isa M(IP)2C | inositol phosphomannosylinositol phosphoceramide C (C24) => 0.967742 inositol phosphomannosylinositol phosphoceramide | mitochondrion | - | - | -
isa M(IP)2C | inositol phosphomannosylinositol phosphoceramide B (C26) => inositol phosphomannosylinositol phosphoceramide | mitochondrion | - | - | -
isa M(IP)2C | inositol phosphomannosylinositol phosphoceramide B (C24) => 0.967742 inositol phosphomannosylinositol phosphoceramide | mitochondrion | - | - | -
isa M(IP)2C | inositol phosphomannosylinositol phosphoceramide B' (C26) => inositol phosphomannosylinositol phosphoceramide | mitochondrion | - | - | -
isa M(IP)2C | inositol phosphomannosylinositol phosphoceramide B' (C24) => 0.967742 inositol phosphomannosylinositol phosphoceramide | mitochondrion | - | - | -
isa M(IP)2C | inositol phosphomannosylinositol phosphoceramide A (C26) => inositol phosphomannosylinositol phosphoceramide | mitochondrion | - | - | -
isa MIPC | mannosylinositol phosphorylceramide B' (C24) => 0.964286 mannosylinositol phosphorylceramide | endoplasmic reticulum | - | - | -
2-dehydropantoate 2-reductase | 2-dehydropantoate + H+ + NADPH => NADP(+) + (R)-pantoate | cytoplasm | - | PAN5 | -
phosphomannomutase | D-mannose 1-phosphate <=> D-mannose 6-phosphate | cytoplasm | - | SEC53 | -
2-deoxy-D-arabino-heptulosonate 7-phosphate synthetase | H2O + D-erythrose 4-phosphate + phosphoenolpyruvate => 7-phospho-2-dehydro-3-deoxy-D-arabino-heptonic acid + phosphate | mitochondrion | - | ARO3 | -
isa MIPC | mannosylinositol phosphorylceramide C (C24) => 0.964286 mannosylinositol phosphorylceramide | endoplasmic reticulum | - | - | -
isa MIPC | mannosylinositol phosphorylceramide C (C26) => mannosylinositol phosphorylceramide | endoplasmic reticulum | - | - | -
isa MIPC | mannosylinositol phosphorylceramide A (C24) => 0.964286 mannosylinositol phosphorylceramide | endoplasmic reticulum | - | - | -
isa MIPC | mannosylinositol phosphorylceramide A (C26) => mannosylinositol phosphorylceramide | endoplasmic reticulum | - | - | -
isa MIPC | mannosylinositol phosphorylceramide B (C24) => 0.964286 mannosylinositol phosphorylceramide | endoplasmic reticulum | - | - | -
isa MIPC | mannosylinositol phosphorylceramide B (C26) => mannosylinositol phosphorylceramide | endoplasmic reticulum | - | - | -
isa MIPC | mannosylinositol phosphorylceramide D (C24) => 0.964286 mannosylinositol phosphorylceramide | endoplasmic reticulum | - | - | -
isa MIPC | mannosylinositol phosphorylceramide D (C26) => mannosylinositol phosphorylceramide | endoplasmic reticulum | - | - | -
isa MIPC | mannosylinositol phosphorylceramide B' (C24) => 0.964286 mannosylinositol phosphorylceramide | mitochondrion | - | - | -
isa complex sphingolipid | mannosylinositol phosphorylceramide => 0.903226 complex sphingolipid | mitochondrion | - | - | -
proline oxidase (NAD) | FAD + L-proline => 1-pyrroline-5-carboxylate + FADH2 | mitochondrion | - | PUT1 | -
purine-nucleoside phosphorylase | phosphate + nicotinamide ribose => nicotinamide + H+ + alpha-D-ribose 1-phosphate | cytoplasm | - | (URH1 and PNP1) and MEU1 | -
nicotinamidase | nicotinamide + H2O => ammonium + nicotinate | cytoplasm | - | PNC1 | -
protoporphyrinogen oxidase | 2 protoporphyrinogen + 3 oxygen => 6 H2O + 2 protoporphyrin | mitochondrion | - | HEM14 | -
ferrochelatase | protoporphyrin + iron => 2 H+ + ferroheme b | mitochondrion | - | HEM15 | -
Heme O synthase | H2O + farnesyl diphosphate + ferroheme b => heme o + diphosphate | mitochondrion | - | COX10 | -
Heme O monooxygenase | NADH + heme o + oxygen => H2O + NAD + heme a | mitochondrion | - | (YAH1 and ARH1) and COX15 | -
purine-nucleoside phosphorylase (adenosine) | adenosine + phosphate <=> adenine + alpha-D-ribose 1-phosphate | mitochondrion | - | PNP1 | -
purine-nucleoside phosphorylase (Guanosine) | guanosine + phosphate <=> alpha-D-ribose 1-phosphate + guanine | mitochondrion | - | PNP1 | -
isa MIPC | mannosylinositol phosphorylceramide B' (C26) => mannosylinositol phosphorylceramide | endoplasmic reticulum | - | - | -
isa MIPC | mannosylinositol phosphorylceramide A (C26) => mannosylinositol phosphorylceramide | mitochondrion | - | - | -
isa MIPC | mannosylinositol phosphorylceramide B (C24) => 0.964286 mannosylinositol phosphorylceramide | mitochondrion | - | - | -
isa MIPC | mannosylinositol phosphorylceramide C (C26) => mannosylinositol phosphorylceramide | mitochondrion | - | - | -
porphobilinogen synthase | 2 5-aminolevulinate => H+ + 2 H2O + porphobilinogen | cytoplasm | - | HEM2 | -
hydroxymethylbilane synthase | H2O + 4 porphobilinogen => 4 ammonium + preuroporphyrinogen | cytoplasm | - | HEM3 | -
uroporphyrinogen-III synthase | preuroporphyrinogen => H2O + uroporphyrinogen III | cytoplasm | - | HEM4 | -
uroporphyrinogen decarboxylase (uroporphyrinogen III) | 4 H+ + uroporphyrinogen III => coproporphyrinogen III + 4 CO2 | cytoplasm | - | HEM12 | -
coproporphyrinogen oxidase (O2 required) | coproporphyrinogen III + 2 H+ + oxygen => 2 CO2 + protoporphyrinogen + 2 H2O | cytoplasm | - | HEM13 | -
isa MIPC | mannosylinositol phosphorylceramide A (C24) => 0.964286 mannosylinositol phosphorylceramide | mitochondrion | - | - | -
isa MIPC | mannosylinositol phosphorylceramide D (C26) => mannosylinositol phosphorylceramide | mitochondrion | - | - | -
isa MIPC | mannosylinositol phosphorylceramide B (C26) => mannosylinositol phosphorylceramide | mitochondrion | - | - | -
isa MIPC | mannosylinositol phosphorylceramide D (C24) => 0.964286 mannosylinositol phosphorylceramide | mitochondrion | - | - | -
polyphosphatidylinositol phosphatase | H2O + 1-phosphatidyl-1D-myo-inositol 3,5-bisphosphate => 1-phosphatidyl-1D-myo-inositol 3-phosphate + phosphate + 2 H+ | cytoplasm | - | INP52 or INP53 | -
isa MIPC | mannosylinositol phosphorylceramide C (C24) => 0.964286 mannosylinositol phosphorylceramide | mitochondrion | - | - | -
isa MIPC | mannosylinositol phosphorylceramide B' (C26) => mannosylinositol phosphorylceramide | mitochondrion | - | - | -
PI3P formation by Vps34 | phosphatidylinositol + ATP => ADP + 1-phosphatidyl-1D-myo-inositol 3-phosphate | vacuole | - | VPS34 | -
1-phosphatidylinositol-3-phosphate 5-kinase | ATP + 1-phosphatidyl-1D-myo-inositol 3-phosphate => H+ + ADP + 1-phosphatidyl-1D-myo-inositol 3,5-bisphosphate | vacuole | - | FAB1 | -
phosphatidylinositol 3,5-bisphosphate phosphatase | H2O + 1-phosphatidyl-1D-myo-inositol 3,5-bisphosphate => phosphate + 2 H+ + 1-phosphatidyl-1D-myo-inositol 3-phosphate | vacuole | - | FIG4 | -
IPC synthase | 1-phosphatidyl-1D-myo-inositol + ceramide-2' (C26) => inositol-P-ceramide B' (C26) + diglyceride | Golgi | - | AUR1 and KEI1 | -
isa IPC | inositol-P-ceramide B' (C26) => inositol-P-ceramide | Golgi | - | - | -
isa complex sphingolipid | inositol-P-ceramide => 0.806452 complex sphingolipid | Golgi | - | - | -
MIPC synthase | GDP-alpha-D-mannose + inositol-P-ceramide B' (C26) => mannosylinositol phosphorylceramide B' (C26) + GDP | Golgi | - | (CSH1 and CSG2) or (SUR1 and CSG2) | -
isa MIPC | mannosylinositol phosphorylceramide B' (C26) => mannosylinositol phosphorylceramide | Golgi | - | - | -
isa complex sphingolipid | mannosylinositol phosphorylceramide => 0.903226 complex sphingolipid | Golgi | - | - | -
inositolphosphotransferase | 1-phosphatidyl-1D-myo-inositol + mannosylinositol phosphorylceramide B' (C26) => diglyceride + inositol phosphomannosylinositol phosphoceramide B' (C26) | Golgi | - | IPT1 | -
isa M(IP)2C | inositol phosphomannosylinositol phosphoceramide B' (C26) => inositol phosphomannosylinositol phosphoceramide | Golgi | - | - | -
isa complex sphingolipid | inositol phosphomannosylinositol phosphoceramide => complex sphingolipid | Golgi | - | - | -
IPC synthase | ceramide-2' (C24) + 1-phosphatidyl-1D-myo-inositol => diglyceride + inositol-P-ceramide B' (C24) | Golgi | - | AUR1 and KEI1 | -
isa IPC | inositol-P-ceramide B' (C24) => 0.96 inositol-P-ceramide | Golgi | - | - | -
MIPC synthase | GDP-alpha-D-mannose + inositol-P-ceramide B' (C24) => mannosylinositol phosphorylceramide B' (C24) + GDP | Golgi | - | (CSH1 and CSG2) or (SUR1 and CSG2) | -
isa MIPC | mannosylinositol phosphorylceramide B' (C24) => 0.964286 mannosylinositol phosphorylceramide | Golgi | - | - | -
inositolphosphotransferase | 1-phosphatidyl-1D-myo-inositol + mannosylinositol phosphorylceramide B' (C24) => inositol phosphomannosylinositol phosphoceramide B' (C24) + diglyceride | Golgi | - | IPT1 | -
isa M(IP)2C | inositol phosphomannosylinositol phosphoceramide B' (C24) => 0.967742 inositol phosphomannosylinositol phosphoceramide | Golgi | - | - | -
IPC synthase | 1-phosphatidyl-1D-myo-inositol + ceramide-3 (C26) => inositol-P-ceramide C (C26) + diglyceride | Golgi | - | AUR1 and KEI1 | -
isa IPC | inositol-P-ceramide C (C26) => inositol-P-ceramide | Golgi | - | - | -
MIPC synthase | GDP-alpha-D-mannose + inositol-P-ceramide C (C26) => mannosylinositol phosphorylceramide C (C26) + GDP | Golgi | - | (CSH1 and CSG2) or (SUR1 and CSG2) | -
isa MIPC | mannosylinositol phosphorylceramide C (C26) => mannosylinositol phosphorylceramide | Golgi | - | - | -
inositolphosphotransferase | mannosylinositol phosphorylceramide C (C26) + 1-phosphatidyl-1D-myo-inositol => inositol phosphomannosylinositol phosphoceramide C (C26) + diglyceride | Golgi | - | IPT1 | -
isa M(IP)2C | inositol phosphomannosylinositol phosphoceramide C (C26) => inositol phosphomannosylinositol phosphoceramide | Golgi | - | - | -
IPC synthase | 1-phosphatidyl-1D-myo-inositol + ceramide-3 (C24) => inositol-P-ceramide C (C24) + diglyceride | Golgi | - | AUR1 and KEI1 | -
isa IPC | inositol-P-ceramide C (C24) => 0.96 inositol-P-ceramide | Golgi | - | - | -
MIPC synthase | GDP-alpha-D-mannose + inositol-P-ceramide C (C24) => GDP + mannosylinositol phosphorylceramide C (C24) | Golgi | - | (CSH1 and CSG2) or (SUR1 and CSG2) | -
isa MIPC | mannosylinositol phosphorylceramide C (C24) => 0.964286 mannosylinositol phosphorylceramide | Golgi | - | - | -
inositolphosphotransferase | 1-phosphatidyl-1D-myo-inositol + mannosylinositol phosphorylceramide C (C24) => inositol phosphomannosylinositol phosphoceramide C (C24) + diglyceride | Golgi | - | IPT1 | -
isa M(IP)2C | inositol phosphomannosylinositol phosphoceramide C (C24) => 0.967742 inositol phosphomannosylinositol phosphoceramide | Golgi | - | - | -
ribonucleotide reductase | TRX1 + ADP => H2O + dADP + TRX1 disulphide | nucleus | - | ((RNR1 or RNR4) or RNR2) or RNR3 | -
ribonucleotide reductase | TRX1 + CDP => H2O + dCDP + TRX1 disulphide | nucleus | - | ((RNR1 or RNR4) or RNR2) or RNR3 | -
ribonucleotide reductase | GDP + TRX1 => H2O + dGDP + TRX1 disulphide | nucleus | - | ((RNR1 or RNR4) or RNR2) or RNR3 | -
S-adenosyl-L-methionine:3-hexaprenyl-4,5-dihydroxylate O-methyltransferase | S-adenosyl-L-methionine + 3-hexaprenyl-4,5-dihydroxybenzoic acid => S-adenosyl-L-homocysteine + 3-hexaprenyl-4-hydroxy-5-methoxybenzoic acid + H+ | mitochondrion | - | (((((CAT5 and COQ3) and COQ5) and COQ8) and COQ6) and COQ4) and COQ9 | -
3-hexaprenyl-4-hydroxy-5-methoxybenzoate decarboxylase | 3-hexaprenyl-4-hydroxy-5-methoxybenzoic acid + H+ => 2-hexaprenyl-6-methoxyphenol + CO2 | mitochondrion | - | - | -
2-hexaprenyl-6-methoxyphenol monooxygenase | 2-hexaprenyl-6-methoxyphenol + oxygen => H2O + 2-hexaprenyl-6-methoxy-1,4-benzoquinone | mitochondrion | - | (((((CAT5 and COQ3) and COQ5) and COQ8) and COQ6) and COQ4) and COQ9 | -
2-hexaprenyl-6-methoxy-1,4-benzoquinone methyltransferase | S-adenosyl-L-methionine + 2-hexaprenyl-6-methoxy-1,4-benzoquinone => S-adenosyl-L-homocysteine + H+ + 2-hexaprenyl-6-methoxy-3-methyl-1,4-benzoquinone | mitochondrion | - | (((((CAT5 and COQ3) and COQ5) and COQ8) and COQ6) and COQ4) and COQ9 | -
quinone oxidoreductase | NADH + H+ + oxygen + 2-hexaprenyl-6-methoxy-3-methyl-1,4-benzoquinone => H2O + NAD + 2-hexaprenyl-5-hydroxy-6-methoxy-3-methyl-1,4-benzoquinone | mitochondrion | - | (((((CAT5 and COQ3) and COQ5) and COQ8) and COQ6) and COQ4) and COQ9 | -
hexaprenyldihydroxybenzoate methyltransferase | S-adenosyl-L-methionine + 2-hexaprenyl-5-hydroxy-6-methoxy-3-methyl-1,4-benzoquinone + H+ => S-adenosyl-L-homocysteine + ubiquinol-6 | mitochondrion | - | (((((CAT5 and COQ3) and COQ5) and COQ8) and COQ6) and COQ4) and COQ9 | -
ribosylnicotinamide kinase | ATP + nicotinamide ribose => H+ + ADP + NMN | cytoplasm | - | NRK1 | -
nicotinamide-nucleotide adenylyltransferase | ATP + H+ + NMN => diphosphate + NAD | cytoplasm | - | NMA1 | -
inorganic diphosphatase | H2O + diphosphate => H+ + 2 phosphate | mitochondrion | - | PPA2 | -
inorganic diphosphatase | H2O + diphosphate => 2 phosphate + H+ | cytoplasm | - | IPP1 | -
pyridoxine oxidase | pyridoxine + oxygen => pyridoxal + hydrogen peroxide | cytoplasm | - | PDX3 | -
pyridoxal kinase | ATP + pyridoxal => pyridoxal 5'-phosphate + H+ + ADP | cytoplasm | - | - | -
pyridoxal oxidase | ammonium + pyridoxal + 2 H2O + 0.5 oxygen => pyridoxamine + 2 hydrogen peroxide | cytoplasm | - | PDX3 | -
pyridoxamine kinase | ATP + pyridoxamine => H+ + pyridoxamine 5'-phosphate + ADP | cytoplasm | - | - | -
pyridoxamine phosphatase | pyridoxamine 5'-phosphate + H2O => phosphate + pyridoxamine | cytoplasm | - | - | -
pyridoxamine 5'-phosphate oxidase | pyridoxamine 5'-phosphate + H2O + oxygen => ammonium + pyridoxal 5'-phosphate + hydrogen peroxide | cytoplasm | - | PDX3 | -
hydroxyacylglutathione hydrolase | (R)-S-lactoylglutathione + H2O => glutathione + H+ + (R)-lactate | mitochondrion | - | GLO4 | -
(R)-lactate:ferricytochrome-c 2-oxidoreductase | 2 ferricytochrome c + (R)-lactate => pyruvate + 2 ferrocytochrome c | mitochondrion | - | (DLD2 and CYC7) or (DLD2 and CYC1) | -
ferrocytochrome-c:hydrogen-peroxide oxidoreductase | 2 ferrocytochrome c + hydrogen peroxide => 2 ferricytochrome c + 2 H2O | mitochondrion | - | (CCP1 and CYC7) or (CCP1 and CYC1) | -
glutathione peroxidase, mitochondria | 2 glutathione + hydrogen peroxide <=> glutathione disulfide + 2 H2O | mitochondrion | - | GRX5 | -
glutathione oxidoreductase | NADPH + glutathione disulfide + H+ => 2 glutathione + NADP(+) | mitochondrion | - | GRX5 and GLR1 | -
riboflavin kinase | riboflavin + ATP => FMN + H+ + ADP | mitochondrion | - | FMN1 | -
FMN adenylyltransferase | FMN + ATP + H+ => FAD + diphosphate | mitochondrion | - | - | -
hydrogen peroxide reductase (thioredoxin) | hydrogen peroxide + TRX1 => 2 H2O + TRX1 disulphide | peroxisome | - | (TRX2 and AHP1) or (TRX1 and AHP1) | -
isa M(IP)2C | inositol phosphomannosylinositol phosphoceramide A (C26) => inositol phosphomannosylinositol phosphoceramide | endoplasmic reticulum | - | - | -
isa M(IP)2C | inositol phosphomannosylinositol phosphoceramide C (C26) => inositol phosphomannosylinositol phosphoceramide | endoplasmic reticulum | - | - | -
isa M(IP)2C | inositol phosphomannosylinositol phosphoceramide C (C24) => 0.967742 inositol phosphomannosylinositol phosphoceramide | endoplasmic reticulum | - | - | -
isa M(IP)2C | inositol phosphomannosylinositol phosphoceramide D (C26) => inositol phosphomannosylinositol phosphoceramide | endoplasmic reticulum | - | - | -
isa M(IP)2C | inositol phosphomannosylinositol phosphoceramide D (C24) => 0.967742 inositol phosphomannosylinositol phosphoceramide | endoplasmic reticulum | - | - | -
isa M(IP)2C | inositol phosphomannosylinositol phosphoceramide B' (C26) => inositol phosphomannosylinositol phosphoceramide | endoplasmic reticulum | - | - | -
isa M(IP)2C | inositol phosphomannosylinositol phosphoceramide B' (C24) => 0.967742 inositol phosphomannosylinositol phosphoceramide | endoplasmic reticulum | - | - | -
isa M(IP)2C | inositol phosphomannosylinositol phosphoceramide B (C26) => inositol phosphomannosylinositol phosphoceramide | endoplasmic reticulum | - | - | -
isa M(IP)2C | inositol phosphomannosylinositol phosphoceramide B (C24) => 0.967742 inositol phosphomannosylinositol phosphoceramide | endoplasmic reticulum | - | - | -
isa M(IP)2C | inositol phosphomannosylinositol phosphoceramide A (C24) => 0.967742 inositol phosphomannosylinositol phosphoceramide | mitochondrion | - | - | -
isa M(IP)2C | inositol phosphomannosylinositol phosphoceramide A (C24) => 0.967742 inositol phosphomannosylinositol phosphoceramide | endoplasmic reticulum | - | - | -
serine palmitotransferase | L-serine + palmitoyl-CoA => CO2 + 3-ketosphinganine + CoA | endoplasmic reticulum | - | ((TSC3 and LCB2) and LCB1) or (LCB2 and LCB1) | -
3-dehydrosphinganine reductase | 2 H+ + 3-ketosphinganine + NADPH => NADP(+) + sphinganine | endoplasmic reticulum | - | TSC10 | -
ceramide-1 synthase (26C) | sphinganine + hexacosanoyl-CoA => H+ + ceramide-1 (C26) + CoA | endoplasmic reticulum | - | (LAC1 and LIP1) or (LAG1 and LIP1) | -
ceramide-1 synthase (24C) | sphinganine + tetracosanoyl-CoA => H+ + ceramide-1 (C24) + CoA | endoplasmic reticulum | - | (LAC1 and LIP1) or (LAG1 and LIP1) | -
sphingolipid long chain base kinase (sphinganine) | ATP + sphinganine => sphinganine 1-phosphate + H+ + ADP | endoplasmic reticulum | - | LCB4 or LCB5 | -
sphinganine phosphate lyase | sphinganine 1-phosphate => O-phosphoethanolamine + hexadecanal | endoplasmic reticulum | - | DPL1 | -
isa fatty acid | hexadecanal => 0.615385 fatty acid | endoplasmic reticulum | - | - | -
sphingoid base-phosphate phosphatase (sphinganine 1-phosphatase) | sphinganine 1-phosphate + H2O => phosphate + sphinganine | endoplasmic reticulum | - | YSR3 or LCB3 | -
phytosphingosine synthesis | sphinganine + H+ + oxygen + NADPH => NADP(+) + H2O + phytosphingosine | endoplasmic reticulum | - | SUR2 | -
IPS phospholipase C | H2O + mannosylinositol phosphorylceramide B' (C26) => ceramide-2' (C26) + mannose-1D-myo-inositol 1-phosphate | endoplasmic reticulum | - | ISC1 | -
IPS phospholipase C | mannosylinositol phosphorylceramide A (C26) + H2O => ceramide-1 (C26) + mannose-1D-myo-inositol 1-phosphate | endoplasmic reticulum | - | ISC1 | -
IPS phospholipase C | H2O + mannosylinositol phosphorylceramide B' (C24) => mannose-1D-myo-inositol 1-phosphate + ceramide-2' (C24) | endoplasmic reticulum | - | ISC1 | -
IPC synthase | 1-phosphatidyl-1D-myo-inositol + ceramide-2 (C24) => inositol-P-ceramide B (C24) + diglyceride | Golgi | - | AUR1 and KEI1 | -
isa IPC | inositol-P-ceramide B (C24) => 0.96 inositol-P-ceramide | Golgi | - | - | -
MIPC synthase | GDP-alpha-D-mannose + inositol-P-ceramide B (C24) => mannosylinositol phosphorylceramide B (C24) + GDP | Golgi | - | (CSH1 and CSG2) or (SUR1 and CSG2) | -
isa MIPC | mannosylinositol phosphorylceramide B (C24) => 0.964286 mannosylinositol phosphorylceramide | Golgi | - | - | -
inositolphosphotransferase | 1-phosphatidyl-1D-myo-inositol + mannosylinositol phosphorylceramide B (C24) => diglyceride + inositol phosphomannosylinositol phosphoceramide B (C24) | Golgi | - | IPT1 | -
isa M(IP)2C | inositol phosphomannosylinositol phosphoceramide B (C24) => 0.967742 inositol phosphomannosylinositol phosphoceramide | Golgi | - | - | -
IPC synthase | ceramide-1 (C26) + 1-phosphatidyl-1D-myo-inositol => diglyceride + inositol-P-ceramide A (C26) | Golgi | - | AUR1 and KEI1 | -
isa IPC | inositol-P-ceramide A (C26) => inositol-P-ceramide | Golgi | - | - | -
MIPC synthase | GDP-alpha-D-mannose + inositol-P-ceramide A (C26) => GDP + mannosylinositol phosphorylceramide A (C26) | Golgi | - | (CSH1 and CSG2) or (SUR1 and CSG2) | -
isa MIPC | mannosylinositol phosphorylceramide A (C26) => mannosylinositol phosphorylceramide | Golgi | - | - | -
inositolphosphotransferase | 1-phosphatidyl-1D-myo-inositol + mannosylinositol phosphorylceramide A (C26) => inositol phosphomannosylinositol phosphoceramide A (C26) + diglyceride | Golgi | - | IPT1 | -
isa M(IP)2C | inositol phosphomannosylinositol phosphoceramide A (C26) => inositol phosphomannosylinositol phosphoceramide | Golgi | - | - | -
IPC synthase | 1-phosphatidyl-1D-myo-inositol + ceramide-1 (C24) => diglyceride + inositol-P-ceramide A (C24) | Golgi | - | AUR1 and KEI1 | -
isa IPC | inositol-P-ceramide A (C24) => 0.96 inositol-P-ceramide | Golgi | - | - | -
MIPC synthase | GDP-alpha-D-mannose + inositol-P-ceramide A (C24) => mannosylinositol phosphorylceramide A (C24) + GDP | Golgi | - | (CSH1 and CSG2) or (SUR1 and CSG2) | -
isa MIPC | mannosylinositol phosphorylceramide A (C24) => 0.964286 mannosylinositol phosphorylceramide | Golgi | - | - | -
inositolphosphotransferase | mannosylinositol phosphorylceramide A (C24) + 1-phosphatidyl-1D-myo-inositol => inositol phosphomannosylinositol phosphoceramide A (C24) + diglyceride | Golgi | - | IPT1 | -
isa M(IP)2C | inositol phosphomannosylinositol phosphoceramide A (C24) => 0.967742 inositol phosphomannosylinositol phosphoceramide | Golgi | - | - | -
IPS phospholipase C | H2O + mannosylinositol phosphorylceramide A (C24) => ceramide-1 (C24) + mannose-1D-myo-inositol 1-phosphate | endoplasmic reticulum | - | ISC1 | -
IPC synthase | ceramide-4 (C26) + 1-phosphatidyl-1D-myo-inositol => inositol-P-ceramide D (C26) + diglyceride | Golgi | - | AUR1 and KEI1 | -
isa IPC | inositol-P-ceramide D (C26) => inositol-P-ceramide | Golgi | - | - | -
MIPC synthase | inositol-P-ceramide D (C26) + GDP-alpha-D-mannose => GDP + mannosylinositol phosphorylceramide D (C26) | Golgi | - | (CSH1 and CSG2) or (SUR1 and CSG2) | -
isa MIPC | mannosylinositol phosphorylceramide D (C26) => mannosylinositol phosphorylceramide | Golgi | - | - | -
inositolphosphotransferase | 1-phosphatidyl-1D-myo-inositol + mannosylinositol phosphorylceramide D (C26) => inositol phosphomannosylinositol phosphoceramide D (C26) + diglyceride | Golgi | - | IPT1 | -
isa M(IP)2C | inositol phosphomannosylinositol phosphoceramide D (C26) => inositol phosphomannosylinositol phosphoceramide | Golgi | - | - | -
IPC synthase | ceramide-4 (C24) + 1-phosphatidyl-1D-myo-inositol => diglyceride + inositol-P-ceramide D (C24) | Golgi | - | AUR1 and KEI1 | -
isa IPC | inositol-P-ceramide D (C24) => 0.96 inositol-P-ceramide | Golgi | - | - | -
MIPC synthase | GDP-alpha-D-mannose + inositol-P-ceramide D (C24) => mannosylinositol phosphorylceramide D (C24) + GDP | Golgi | - | (CSH1 and CSG2) or (SUR1 and CSG2) | -
isa MIPC | mannosylinositol phosphorylceramide D (C24) => 0.964286 mannosylinositol phosphorylceramide | Golgi | - | - | -
inositolphosphotransferase | 1-phosphatidyl-1D-myo-inositol + mannosylinositol phosphorylceramide D (C24) => diglyceride + inositol phosphomannosylinositol phosphoceramide D (C24) | Golgi | - | IPT1 | -
isa M(IP)2C | inositol phosphomannosylinositol phosphoceramide D (C24) => 0.967742 inositol phosphomannosylinositol phosphoceramide | Golgi | - | - | -
IPC synthase | 1-phosphatidyl-1D-myo-inositol + ceramide-2 (C26) => inositol-P-ceramide B (C26) + diglyceride | Golgi | - | AUR1 and KEI1 | -
isa IPC | inositol-P-ceramide B (C26) => inositol-P-ceramide | Golgi | - | - | -
MIPC synthase | GDP-alpha-D-mannose + inositol-P-ceramide B (C26) => mannosylinositol phosphorylceramide B (C26) + GDP | Golgi | - | (CSH1 and CSG2) or (SUR1 and CSG2) | -
isa MIPC | mannosylinositol phosphorylceramide B (C26) => mannosylinositol phosphorylceramide | Golgi | - | - | -
inositolphosphotransferase | mannosylinositol phosphorylceramide B (C26) + 1-phosphatidyl-1D-myo-inositol => inositol phosphomannosylinositol phosphoceramide B (C26) + diglyceride | Golgi | - | IPT1 | -
isa M(IP)2C | inositol phosphomannosylinositol phosphoceramide B (C26) => inositol phosphomannosylinositol phosphoceramide | Golgi | - | - | -
histidyl-tRNA synthetase | ATP + tRNA(His), mitchondrial + L-histidine => AMP + His-tRNA(His) + diphosphate | mitochondrion | - | HTS1 | -
hexokinase (D-mannose:ATP) | ATP + D-mannose => D-mannose 6-phosphate + H+ + ADP | cytoplasm | - | HXK2 or HXK1 | -
GTP cyclohydrolase I | H2O + GTP => H+ + 7,8-dihydroneopterin 3'-triphosphate + formate | cytoplasm | - | FOL2 | -
alkaline phosphatase (dihydroneopterin) | 3 H2O + 7,8-dihydroneopterin 3'-triphosphate => 3 phosphate + 7,8-dihydroneopterin + 2 H+ | cytoplasm | - | PHO8 | -
dihydroneopterin triphosphate pyrophosphatase | H2O + 7,8-dihydroneopterin 3'-triphosphate => H+ + diphosphate + 7,8-dihydroneopterin 3'-phosphate | cytoplasm | - | - | -
dihydroneopterin monophosphate dephosphorylase | H2O + 7,8-dihydroneopterin 3'-phosphate => phosphate + 7,8-dihydroneopterin | cytoplasm | - | GET3 | -
GTP cyclohydrolase II | 3 H2O + GTP => 2 H+ + diphosphate + 2,5-diamino-4-hydroxy-6-(5-phosphoribosylamino)pyrimidine + formate | cytoplasm | - | RIB1 | -
2,5-diamino-6-ribosylamino-4(3H)-pyrimidinone 5'-phosphate reductase (NADPH) | H+ + NADPH + 2,5-diamino-4-hydroxy-6-(5-phosphoribosylamino)pyrimidine => NADP(+) + 2,5-diamino-6-(5-phosphono)ribitylamino-4(3H)-pyrimidinone | cytoplasm | - | RIB7 | -
2,5-diamino-6-ribitylamino-4(3H)-pyrimidinone 5'-phosphate deaminase | H+ + H2O + 2,5-diamino-6-(5-phosphono)ribitylamino-4(3H)-pyrimidinone => ammonium + 5-amino-6-(5-phosphoribitylamino)uracil | cytoplasm | - | RIB2 | -
pyrimidine phosphatase | H2O + 5-amino-6-(5-phosphoribitylamino)uracil => phosphate + 5-amino-6-(D-ribitylamino)uracil | cytoplasm | - | - | -
GPI-anchor assembly, step 2 | 6-(N-acetyl-alpha-D-glucosaminyl)-1-phosphatidyl-1D-myo-inositol + H2O <=> acetate + H+ + 6-(alpha-D-glucosaminyl)-1-phosphatidyl-1D-myo-inositol | endoplasmic reticulum | - | GPI12 | -
acylation of GPI inositol at 2 position, GPI-anchor assembly, step 3 | 6-(alpha-D-glucosaminyl)-1-phosphatidyl-1D-myo-inositol + palmitoyl-CoA <=> 6-(alpha-D-glucosaminyl)-O-acyl-1-phosphatidyl-1D-myo-inositol + CoA | endoplasmic reticulum | - | GWT1 | -
thioredoxin reductase (NADPH) | NADPH + H+ + TRX1 disulphide => TRX1 + NADP(+) | mitochondrion | - | (GLR1 and TRX3) or (TRR2 and TRX3) | -
hydrogen peroxide reductase (thioredoxin) | TRX1 + hydrogen peroxide => 2 H2O + TRX1 disulphide | mitochondrion | - | PRX1 and TRX3 | -